Generated by homology with MetaCyc database (JunGeng/Microbiota-D3): gluconeogenesis II (Methanobacterium thermoautotrophicum)
Organism: Methanobrevibacter smithii ATCC 35061
8 reactions and 14 genes.

reaction | equation | compartment | EC | gene rule | PMID
RXN0-5224: carbonic anhydrase;carbonate dehydratase;beta-carbonic anhydrase | hydrogencarbonate + H+ <=> CO2 + H2O | system | 4.2.1.1 | MSM_RS06180 [WP_011954368.1] | 2433278
F16ALDOLASE-RXN: fructose-bisphosphate aldolase;fructose-1,6-bisphosphate aldolase;D-fructose-1,6-bisphosphate D-glyceraldehyde-3-phosphate-lyase (glycerone-phosphate-forming);fructose bisphosphate aldolase;D-fructose 1,6-bisphosphate aldolase | beta-D-fructose 1,6-bisphosphate <=> glycerone phosphate + D-glyceraldehyde 3-phosphate | system | 4.1.2.13 | MSM_RS00265 [WP_004033933.1] | -
TRIOSEPISOMERIZATION-RXN: triose phosphate isomerase;D-glyceraldehyde-3-phosphate aldose-ketose-isomerase;triosephosphate isomerase;triose-phosphate isomerase | D-glyceraldehyde 3-phosphate <=> glycerone phosphate | system | 5.3.1.1 | MSM_RS04625 [WP_011954171.1] or tpiA [WP_011954172.1] | -
3PGAREARR-RXN: 2,3-bisphosphoglycerate-independent phosphoglycerate mutase;2,3-bisphosphoglycerate-dependent phosphoglycerate mutase;cofactor-independent phosphoglycerate mutase | 2-phospho-D-glycerate <=> 3-phospho-D-glycerate | system | 5.4.2.12 | MSM_RS03290 [WP_004032416.1] or MSM_RS00750 [WP_011953717.1] | -
PYRUFLAVREDUCT-RXN: pyruvate synthase;pyruvate:ferredoxin oxidoreductase;pyruvate ferredoxin oxidoreductase;pyruvate-ferredoxin oxidoreductase | coenzyme A + 2 Oxidized-ferredoxins + pyruvate <=> acetyl-CoA + CO2 + H+ + 2 Reduced-ferredoxins | system | 1.2.7.1 | MSM_RS02785 [WP_004032310.1] or porD [WP_004032311.1] or porB [WP_004032314.1] or porA [WP_004036607.1] | -
2PGADEHYDRAT-RXN: enolase;phosphoglycerate enolase;phosphopyruvate hydratase | 2-phospho-D-glycerate <=> phosphoenolpyruvate + H2O | system | 4.2.1.11 | eno [WP_019262796.1] | -
PEPSYNTH-RXN: phosphoenolpyruvate synthetase;pyruvate, water dikinase | ATP + pyruvate + H2O <=> AMP + phosphoenolpyruvate + 2 H+ + phosphate | system | 2.7.9.2 | ppsA [WP_011954215.1] | -
PYRUVATE-CARBOXYLASE-RXN: pyruvate carboxylase | ATP + hydrogencarbonate + pyruvate => ADP + oxaloacetate + H+ + phosphate | system | 6.4.1.1 | MSM_RS03820 [WP_011954079.1] or oadA [WP_011954190.1] | -